AGORA2 Bacillus pumilus TUAT1: Glutathione metabolism
Organism: Bacillus pumilus TUAT1
4 reactions and 5 genes.

reaction | equation | compartment | EC | gene rule | PMID
5GLUP5T1: (5-Glutamyl)-peptide:amino-acid 5-glutamyltransferase | L-3-Cyanoalanine + L-glutamate + H+ ⇌ gamma-Glutamyl-beta-cyanoalanine + H2O | cytosol | 2.3.2.2 | Bacillus_pumilus_TUAT1__.RAST.CDS.1210 | -
5GLUP5T2: (5-Glutamyl)-peptide:amino-acid 5-glutamyltransferase | L-3-Cyanoalanine + L-glutamate + 2 H+ → gamma-Glutamyl-3-aminopropiononitrile + CO2 + H2O | cytosol | 2.3.2.2 | Bacillus_pumilus_TUAT1__.RAST.CDS.1210 | -
AMPTASECG: Alanyl Aminopeptidase (Cys-Gly) | L-cysteinylglycine + H2O → L-cysteine + Glycine | cytosol | 3.4.11.1, 3.4.11.2, 3.4.11.23, 3.4.13.-, 3.4.13.18 | (Bacillus_pumilus_TUAT1__.RAST.CDS.749 or Bacillus_pumilus_TUAT1__.RAST.CDS.141) or Bacillus_pumilus_TUAT1__.RAST.CDS.3021 or Bacillus_pumilus_TUAT1__.RAST.CDS.2253 | -
GGTA: Gamma-glutamyltransferase | L-cysteinylglycine + L-glutamate → Reduced glutathione + H2O | cytosol | 2.3.2.2 | Bacillus_pumilus_TUAT1__.RAST.CDS.1210 | -

Genes: Bacillus_pumilus_TUAT1__.RAST.CDS.1210, Bacillus_pumilus_TUAT1__.RAST.CDS.749, Bacillus_pumilus_TUAT1__.RAST.CDS.141, Bacillus_pumilus_TUAT1__.RAST.CDS.3021, Bacillus_pumilus_TUAT1__.RAST.CDS.2253